One carbon pool by folate in Limosilactobacillus reuteri
Subsystem of Lactobacillus reuteri strain ZLR003 (Tjmoutinho/Lactobacillus), a genome-scale metabolic model of Limosilactobacillus reuteri. It holds 9 reactions and 7 genes.
The model file names no subsystems; reactions are grouped by the subsystem or pathway that their identifiers have in BiGG, VMH, KEGG or MetaCyc, so a group may be only a fragment of its pathway.

1. 5,10-methylenetetrahydrofolate:NADP+ oxidoreductase, EC 1.5.1.5
   NADP + 5-10-Methylenetetrahydrofolate ⇌ NADPH + 5-10-Methenyltetrahydrofolate  (cytosol)
   Genes: 1598__SBML_DOToSBML_DOT__peg_._2129 and 1598__SBML_DOToSBML_DOT__peg_._2129

2. 5,10-Methenyltetrahydrofolate 5-hydrolase(decyclizing), EC 3.5.4.9
   H2O + 5-10-Methenyltetrahydrofolate ⇌ H+ + 10-Formyltetrahydrofolate  (cytosol)
   Genes: 1598__SBML_DOToSBML_DOT__peg_._1069 or (1598__SBML_DOToSBML_DOT__peg_._2129 and 1598__SBML_DOToSBML_DOT__peg_._2129)

3. Formate:tetrahydrofolate ligase (ADP-forming), EC 6.3.4.3
   ATP + Formate + Tetrahydrofolate ⇌ ADP + Phosphate + 10-Formyltetrahydrofolate  (cytosol)
   Genes: 1598__SBML_DOToSBML_DOT__peg_._1069

4. rxn03005, EC 2.1.2.2
   2 H+ + Tetrahydrofolate + N-Formyl-GAR ⇌ H2O + 5-10-Methenyltetrahydrofolate + GAR  (cytosol)
   Genes: 1598__SBML_DOToSBML_DOT__peg_._1057

5. S-Aminomethyldihydrolipoylprotein:(6S)-tetrahydrofolate aminomethyltransferase (ammonia-forming), EC 2.1.2.10
   H2O + 5-10-Methenyltetrahydrofolate ⇌ H+ + 5-Formyltetrahydrofolate  (cytosol)
   Genes: 1598__SBML_DOToSBML_DOT__peg_._1057

6. 5-Formyltetrahydrofolate:L-glutamate N-formiminotransferase, EC 2.1.2.5
   L-Glutamate + 5-Formyltetrahydrofolate ⇌ H+ + Tetrahydrofolate + N-Formyl-L-glutamate  (cytosol)
   Genes: 1598__SBML_DOToSBML_DOT__peg_._2142

7. 5,6,7,8-Tetrahydrofolate:NADP+ oxidoreductase, EC 1.5.1.3
   NADP + Tetrahydrofolate ⇌ NADPH + H+ + Dihydrofolate  (cytosol)
   Genes: 1598__SBML_DOToSBML_DOT__peg_._2059 or 1598__SBML_DOToSBML_DOT__peg_._296

8. Dihydrofolate:NADP+ oxidoreductase, EC 1.5.1.3
   NADP + Dihydrofolate ⇌ NADPH + H+ + Folate  (cytosol)
   Genes: 1598__SBML_DOToSBML_DOT__peg_._2059 or 1598__SBML_DOToSBML_DOT__peg_._296

9. 5-Formyltetrahydrofolate cyclo-ligase (ADP-forming), EC 6.3.3.2
   ATP + 5-Formyltetrahydrofolate → ADP + Phosphate + 5-10-Methenyltetrahydrofolate  (cytosol)
   Genes: 1598__SBML_DOToSBML_DOT__peg_._1992

Genes: 1598__SBML_DOToSBML_DOT__peg_._2129, 1598__SBML_DOToSBML_DOT__peg_._2142, 1598__SBML_DOToSBML_DOT__peg_._1069, 1598__SBML_DOToSBML_DOT__peg_._1992, 1598__SBML_DOToSBML_DOT__peg_._1057, 1598__SBML_DOToSBML_DOT__peg_._2059, 1598__SBML_DOToSBML_DOT__peg_._296